D-Glutamine and D-glutamate metabolism in an organism or community that the file does not name
Subsystem of Psychrobacter_sp_S38_bc33_testmultiplegenomes (TheMEMOLab/SalmonMicrobialGenomeAtlas_SMGA), a genome-scale metabolic model of an organism or community that the file does not name. It holds 3 reactions and 3 genes.
The model file names no subsystems; reactions are grouped by the subsystem or pathway that their identifiers have in BiGG, VMH, KEGG or MetaCyc, so a group may be only a fragment of its pathway.

reaction | equation | compartment | EC | gene rule | PMID
glutamate racemase | L-Glutamate <=> D-Glutamate | cytosol | 5.1.1.3 | Psychrobacter_sp._S38_bc33__testmultiplegenomes.RAST.CDS.873 | -
UDP N acetylmuramoyl L alanine D glutamate ligaseADP forming | ATP + D-Glutamate + UDP-N-acetylmuramoyl-L-alanine => H+ + ADP + Phosphate + UDP-N-acetylmuramoyl-L-alanyl-D-glutamate | cytosol | 6.3.2.9 | Psychrobacter_sp._S38_bc33__testmultiplegenomes.RAST.CDS.975 | -
UDP N acetylmuramate L alanine ligase ADP forming | ATP + L-Alanine + UDP-N-acetylmuramate => H+ + ADP + Phosphate + UDP-N-acetylmuramoyl-L-alanine | cytosol | 6.3.2.8 | Psychrobacter_sp._S38_bc33__testmultiplegenomes.RAST.CDS.627 | -

Genes: Psychrobacter_sp._S38_bc33__testmultiplegenomes.RAST.CDS.873, Psychrobacter_sp._S38_bc33__testmultiplegenomes.RAST.CDS.975, Psychrobacter_sp._S38_bc33__testmultiplegenomes.RAST.CDS.627